AGORA2 Staphylococcus aureus subsp aureus WW2703 97: Pyrimidine catabolism
Organism: Staphylococcus aureus subsp aureus WW2703 97
10 reactions and 4 genes.

- dCMP + H2O + H+ <-> dUMP + Ammonium in the cytosol. DCMP Deaminase (EC 3.5.4.12), encoded by SAYG_RS13500. Rhea 22927; KEGG R01663; MetaNetX MNXR97185.
- dUMP + H2O -> Deoxyuridine + phosphate in the cytosol. 5-Nucleotidase (dUMP) (EC 3.1.3.5, 3.1.3.89), encoded by SAYG_RS19165. Rhea 29358; KEGG R02102; MetaNetX MNXR102028.
- H2O + UMP -> phosphate + Uridine in the cytosol. 5-Nucleotidase (UMP) (EC 3.1.3.5), encoded by SAYG_RS19165. Rhea 29362; KEGG R00963; MetaNetX MNXR102032.
- phosphate + Uridine <-> alpha-D-Ribose 1-phosphate + uracil in the cytosol. Pyrimidine-Nucleoside Phosphorylase (Uracil) (EC 2.4.2.2, 2.4.2.3), encoded by SAYG_RS16250. Rhea 24391; KEGG R01876; MetaNetX MNXR103377.
- cytosine + alpha-D-Ribose 1-phosphate <-> Cytidine + phosphate in the cytosol. pyrimidine nucleoside phosphorylase cytosine (EC 2.4.2.2), encoded by SAYG_RS16250. MetaNetX MNXR4547.
- Cytidine + H2O + H+ -> Ammonium + Uridine in the cytosol. Cytidine Deaminase (EC 3.5.4.5), encoded by SAYG_RS13395. Rhea 16072; KEGG R01878; MetaNetX MNXR97039.
- dCMP + H2O -> Deoxycytidine + phosphate in the cytosol. 5-Nucleotidase (dCMP) (EC 3.1.3.5, 3.1.3.89), encoded by SAYG_RS19165. Rhea 29366; KEGG R01664; MetaNetX MNXR102033.
- Deoxycytidine + H2O + H+ -> Deoxyuridine + Ammonium in the cytosol. Deoxycytidine Deaminase (EC 3.5.4.5), encoded by SAYG_RS13395. Rhea 13436; KEGG R02485; MetaNetX MNXR97207.
- CMP + H2O -> Cytidine + phosphate in the cytosol. 5-Nucleotidase (CMP) (EC 3.1.3.5, 3.1.3.91), encoded by SAYG_RS19165. Rhea 29370; KEGG R00511; MetaNetX MNXR102034.
- dTMP + H2O -> phosphate + Thymidine in the cytosol. 5-Nucleotidase (dTMP) (EC 3.1.3.35, 3.1.3.5, 3.1.3.89), encoded by SAYG_RS19165. Rhea 11083; KEGG R01569; MetaNetX MNXR102035.

Genes: SAYG_RS13395, SAYG_RS13500, SAYG_RS19165, SAYG_RS16250